Respiration in Peptoniphilus harei ERR2221371
Subsystem of AGORA2 Peptoniphilus harei ERR2221371, a genome-scale metabolic model of Peptoniphilus harei ERR2221371, version 2.01. It holds 3 reactions and 15 genes.
Reactions are grouped by the subsystem they have in other AGORA2 strains.

1. cytochrome oxidase bd (ubiquinol-8: 2 protons) (CYTBD), EC 1.10.3.14
   2 H+ [cytoplasm] + 0.5 O2 [cytoplasm] + Ubiquinol-8 [cytoplasm] → H2O [cytoplasm] + 2 H+ [extracellular] + Ubiquinone-8 [cytoplasm]
   Genes: unknown genes and (ERR2221371.contigs.RAST.CDS.421 or ERR2221371.contigs.RAST.CDS.218 or ERR2221371.contigs.RAST.CDS.55 or ERR2221371.contigs.RAST.CDS.81) and unknown genes and (ERR2221371.contigs.RAST.CDS.30 or ERR2221371.contigs.RAST.CDS.1437 or ERR2221371.contigs.RAST.CDS.20 or ERR2221371.contigs.RAST.CDS.420 or ERR2221371.contigs.RAST.CDS.217 or ERR2221371.contigs.RAST.CDS.67 or ERR2221371.contigs.RAST.CDS.56 or ERR2221371.contigs.RAST.CDS.189 or ERR2221371.contigs.RAST.CDS.2 or ERR2221371.contigs.RAST.CDS.82)

2. NADH dehydrogenase (demethylmenaquinone-8 & 2.8 protons) (NADH8), EC 1.6.5.3
   2-Demethylmenaquinone 8 [cytoplasm] + 3.8 H+ [cytoplasm] + NADH [cytoplasm] → 2-Demethylmenaquinol 8 [cytoplasm] + 2.8 H+ [extracellular] + NAD+ [cytoplasm]

3. Nitrate reductase (Ubiquinol-8) (NO3R1), EC 1.7.99.4
   2 H+ [cytoplasm] + Nitrate [cytoplasm] + Ubiquinol-8 [cytoplasm] → H2O [cytoplasm] + 2 H+ [extracellular] + Nitrite [cytoplasm] + Ubiquinone-8 [cytoplasm]
   Genes: unknown genes and ERR2221371.contigs.RAST.CDS.266 and unknown gene